Pathway: Tryptophan metabolism - Alteromonas mediterranea MED64
KEGG pathway amag00380
Organism: Alteromonas mediterranea MED64 (Prokaryotes > Bacteria > other Gammaproteobacteria > Alteromonas)
Genes are placed on KEGG's reference pathway by orthology. The organism may not use every step.
Class: Metabolism > Amino acid metabolism

[Reactions]
L-Tryptophan => L-Formylkynurenine. L-Tryptophan + Oxygen <=> L-Formylkynurenine (R00678, EC 1.13.11.11). Catalysed by tryptophan 2,3-dioxygenase: I533_05260.
3-Hydroxy-L-kynurenine => 3-Hydroxyanthranilate. 3-Hydroxy-L-kynurenine + H2O <=> 3-Hydroxyanthranilate + L-Alanine (R02668, EC 3.7.1.3). Catalysed by kynureninase: I533_08080.
3-Hydroxyanthranilate => Cinnavalininate. 2 3-Hydroxyanthranilate + 4 Oxygen <=> Cinnavalininate + 2 Superoxide + 2 Hydrogen peroxide + 2 H+ (R02670, EC 1.11.1.21, 1.11.1.6). Catalysed by catalase: I533_02280, I533_11825; catalase-peroxidase: I533_15690.
Indole-3-acetaldehyde => Indole-3-acetate. Indole-3-acetaldehyde + NAD+ + H2O <=> Indole-3-acetate + NADH + H+ (R02678, EC 1.2.1.3). Catalysed by aldehyde dehydrogenase (NAD+): I533_02610.
(Indol-3-yl)acetamide => Indole-3-acetate. (Indol-3-yl)acetamide + H2O <=> Indole-3-acetate + Ammonia (R03096, EC 3.5.1.4). Catalysed by amidase: I533_07640, I533_18460.
L-Formylkynurenine => Formylanthranilate. L-Formylkynurenine + H2O <=> Formylanthranilate + L-Alanine (R03936, EC 3.7.1.3). Catalysed by kynureninase: I533_08080.
L-Kynurenine => Anthranilate. L-Kynurenine + H2O <=> Anthranilate + L-Alanine (R00987, EC 3.7.1.3). Catalysed by kynureninase: I533_08080.
2-Oxoadipate => Glutaryl-CoA. 2-Oxoadipate + CoA + NAD+ <=> Glutaryl-CoA + CO2 + NADH + H+ (R01933, EC 1.2.1.-). Catalysed by dihydrolipoyl dehydrogenase: I533_14105; 2-oxoglutarate dehydrogenase E2 component (dihydrolipoamide succinyltransferase): I533_09470.
Crotonoyl-CoA => (S)-3-Hydroxybutanoyl-CoA. (S)-3-Hydroxybutanoyl-CoA <=> Crotonoyl-CoA + H2O (R03026, EC 4.2.1.17). Catalysed by 3-hydroxyacyl-CoA dehydrogenase / enoyl-CoA hydratase / 3-hydroxybutyryl-CoA epimerase: fadJ (I533_06310); 3-hydroxyacyl-CoA dehydrogenase / enoyl-CoA hydratase / 3-hydroxybutyryl-CoA epimerase / enoyl-CoA isomerase: fadB (I533_02805).
(S)-3-Hydroxybutanoyl-CoA => Acetoacetyl-CoA. (S)-3-Hydroxybutanoyl-CoA + NAD+ <=> Acetoacetyl-CoA + NADH + H+ (R01975, EC 1.1.1.35). Catalysed by 3-hydroxyacyl-CoA dehydrogenase / enoyl-CoA hydratase / 3-hydroxybutyryl-CoA epimerase: fadJ; 3-hydroxyacyl-CoA dehydrogenase / enoyl-CoA hydratase / 3-hydroxybutyryl-CoA epimerase / enoyl-CoA isomerase: fadB.
Acetoacetyl-CoA => Acetyl-CoA. 2 Acetyl-CoA <=> CoA + Acetoacetyl-CoA (R00238, EC 2.3.1.9). Catalysed by acetyl-CoA C-acetyltransferase: I533_08070.
5-Hydroxyindoleacetaldehyde => 5-Hydroxyindoleacetate. 5-Hydroxyindoleacetaldehyde + NAD+ + H2O <=> 5-Hydroxyindoleacetate + H+ + NADH (R04903, EC 1.2.1.3). Catalysed by aldehyde dehydrogenase (NAD+): I533_02610.
